AGORA2 Ureaplasma urealyticum serovar 13 str ATCC 33698: Miscellaneous
Organism: Ureaplasma urealyticum serovar 13 str ATCC 33698
5 reactions and 4 genes.

1. Carboxylic Acid Dissociation, EC 4.2.1.1
   CO2 + H2O <=> H+ + Bicarbonate  (cytosol)
   Genes: WP_004025972.1

2. S-Adenosyl-L-Methionine:tRNA Guanine N7-Methyltransferase;, EC 2.1.1.33
   tRNA-Containing-N7-Methylguanine + S-Adenosyl-L-homocysteine + H+ <=> tRNA-Guanine + S-Adenosyl-L-methionine  (cytosol)
   Genes: WP_004025576.1

3. NAD+:peptide-diphthamide N-(ADP-D-ribosyl)transferase
   NAD+ + Peptide diphthamide <=> H+ + Nicotinamide + Peptide N-(ADP-D-ribosyl)diphthamide  (cytosol)
   Genes: WP_004027212.1

4. CTP:D-Tagatose 6-Phosphate 1-Phosphotransferase
   D-tagatofuranose 6-phosphate(2-) + CTP <=> D-tagatofuranose 1,6-bisphosphate(4-) + CDP + H+  (cytosol)
   Genes: UUR13_RS01005

5. ITP:D-Tagatose 6-Phosphate 1-Phosphotransferase
   D-tagatofuranose 6-phosphate(2-) + ITP(3-) <=> D-tagatofuranose 1,6-bisphosphate(4-) + H+ + IDP(3-)  (cytosol)
   Genes: UUR13_RS01005

Genes: WP_004025972.1, WP_004025576.1, WP_004027212.1, UUR13_RS01005